GCF_020709245.1 (pascalaldo/bigg_models_data): Cysteine Metabolism
Organism: an organism or community that the file does not name
5 reactions and 13 genes.
The model file names no subsystems; reactions are grouped by the subsystem or pathway that their identifiers have in BiGG, VMH, KEGG or MetaCyc, so a group may be only a fragment of its pathway.

1. Alanyl aminopeptidase (cys-gly), EC 3.4.11.1, 3.4.11.2, 3.4.11.23, 3.4.13.-, 3.4.13.18
   Cys Gly + H2O → L-Cysteine + Glycine  (cytosol)
   Genes: CLOINNGCF_020709245_09220 or CLOINNGCF_020709245_09355 or CLOINNGCF_020709245_18685 or (CLOINNGCF_020709245_16600 and CLOINNGCF_020709245_20120)

2. Cysteine Desulfhydrase, EC 4.4.1.1, 4.4.1.28, 4.4.1.8
   L-Cysteine + H2O → Hydrogen sulfide + Ammonium + Pyruvate  (cytosol)
   Genes: CLOINNGCF_020709245_01785 or CLOINNGCF_020709245_09360 or CLOINNGCF_020709245_09985 or CLOINNGCF_020709245_12950

3. Cysteine synthase, EC 2.5.1.47, 2.5.1.65
   O-Acetyl-L-serine + Hydrogen sulfide → Acetate + L-Cysteine + H+  (cytosol)
   Genes: CLOINNGCF_020709245_17640 or CLOINNGCF_020709245_20820 or CLOINNGCF_020709245_21010

4. Cysteine desulfurase
   L-Cysteine ⇌ L-Alanine + Sulfur  (cytosol)
   Genes: CLOINNGCF_020709245_18685

5. Serine O-acetyltransferase, EC 2.3.1.30
   Acetyl-CoA + L-Serine ⇌ O-Acetyl-L-serine + CoA  (cytosol)
   Genes: CLOINNGCF_020709245_20825